Organism: Homo sapiens
Category: Metabolic

Reactions and transport:
1. NADH + Dihydroxyacetone phosphate + Hydrogen Ion => NAD + Glycerol 3-phosphate; catalysed by Glycerol-3-phosphate dehydrogenase [NAD(+)], cytoplasmic (GPD1)
2. Anteisoheneicosanoyl-CoA + Glycerol 3-phosphate => Coenzyme A + LPA(a-21:0/0:0); catalysed by Glycerol-3-phosphate acyltransferase 1, mitochondrial (GPAM)
3. Isododecanoyl-CoA + LPA(a-21:0/0:0) => Coenzyme A + PA(a-21:0/i-12:0); catalysed by 1-acyl-sn-glycerol-3-phosphate acyltransferase alpha (AGPAT1)
4. Water + PA(a-21:0/i-12:0) => DG(a-21:0/i-12:0/0:0) + Phosphate; catalysed by Phosphatidate phosphatase LPIN1 (LPIN1)
5. DG(a-21:0/i-12:0/0:0) + Isononadecanoyl-CoA => Coenzyme A + TG(a-21:0/i-12:0/i-19:0); catalysed by Diacylglycerol O-acyltransferase 1 (DGAT1)

Linked pathways:
Glycolysis via Dihydroxyacetone phosphate

Proteins:
Glycerol-3-phosphate acyltransferase 1, mitochondrial (GPAM, Q9HCL2); Glycerol-3-phosphate dehydrogenase [NAD(+)], cytoplasmic (GPD1, P21695); 1-acyl-sn-glycerol-3-phosphate acyltransferase alpha (AGPAT1, Q99943); Diacylglycerol O-acyltransferase 1 (DGAT1, O75907); Phosphatidate phosphatase LPIN1 (LPIN1, Q14693)

Metabolites:
Anteisoheneicosanoyl-CoA; Coenzyme A; DG(a-21:0/i-12:0/0:0); Dihydroxyacetone phosphate; Glycerol 3-phosphate; Hydrogen Ion; Isododecanoyl-CoA; Isononadecanoyl-CoA; LPA(a-21:0/0:0); NAD; NADH; PA(a-21:0/i-12:0); Phosphate; TG(a-21:0/i-12:0/i-19:0); Water

Summary:
A triglyceride (TG, triacylglycerol, TAG, or triacylglyceride) is an ester derived from glycerol and three fatty acids. Triglycerides are the main constituents of body fat in humans and other animals, as well as vegetable fat. They are also present in the blood to enable the bidirectional transference of adipose fat and blood glucose from the liver, and are a major component of human skin oils. (Wikipedia) De novo biosynthesis of triglycerides is also known as the phosphatidic acid pathway, and it is mainly associated with the liver and adipose tissue. All membrane-localized enzymes are coloured dark green in the image. First, dihydroxyacetone phosphate (or glycerone phosphate) from glycolysis is used by the cytosolic enzyme glycerol-3-phosphate dehydrogenase [NAD(+)] to synthesize sn-glycerol 3-phosphate. Second, the mitochondrial outer membrane enzyme glycerol-3-phosphate acyltransferase esterifies an acyl-group to the sn-1 position of sn-glycerol 3-phosphate to form 1-acyl-sn-glycerol 3-phosphate (lysophosphatidic acid or LPA). The next three steps are localized to the endoplasmic reticulum membrane. The enzyme 1-acyl-sn-glycerol-3-phosphate acyltransferase converts LPA into phosphatidic acid (1,2-diacyl-sn-glycerol 3-phosphate) by esterifying an acyl-group to the sn-2 position of the glycerol backbone. Next, magnesium-dependent phosphatidate phosphatase catalyzes the conversion of phosphatidic acid into diacylglycerol. Last, the enzyme diacylglycerol O-acyltransferase synthesizes triacylglycerol from diacylglycerol and a fatty acyl-CoA.

References:
PMID 18238778, PMID 21873652, PMID 16214399, PMID 8944226, PMID 24549054, PMID 7772607, PMID 14702039, PMID 17974005

Pathway: De Novo Triacylglycerol Biosynthesis TG(a-21:0/i-12:0/i-19:0) (SMP0038411, PW039315)